A KEGG organism pathway
Organism: Streptococcus pneumoniae SPN034156 (serotype 3) (Prokaryotes > Bacteria > Bacilli > Streptococcus)
The steps and any description are KEGG's general ones. This genome's genes are matched to them by orthology.

Reaction sequence 1
Step 1: Chorismate => Anthranilate. Chorismate + Ammonia <=> Anthranilate + Pyruvate + H2O (R00985, EC 4.1.3.27). Catalysed by anthranilate synthase component I: trpE (SPN034156_06720); anthranilate synthase component II: trpG (SPN034156_06710). Alternatively: Chorismate + L-Glutamine <=> Anthranilate + Pyruvate + L-Glutamate (R00986, EC 4.1.3.27). Catalysed by anthranilate synthase component I: trpE; anthranilate synthase component II: trpG.
Step 2: Anthranilate <=> N-(5-Phospho-D-ribosyl)anthranilate. N-(5-Phospho-D-ribosyl)anthranilate + Diphosphate <=> Anthranilate + 5-Phospho-alpha-D-ribose 1-diphosphate (R01073, EC 2.4.2.18). Catalysed by anthranilate phosphoribosyltransferase: trpD (SPN034156_06700).
Step 3: N-(5-Phospho-D-ribosyl)anthranilate <=> 1-(2-Carboxyphenylamino)-1-deoxy-D-ribulose 5-phosphate (R03509, EC 5.3.1.24). Catalysed by phosphoribosylanthranilate isomerase: trpF (SPN034156_06680).
Step 4: 1-(2-Carboxyphenylamino)-1-deoxy-D-ribulose 5-phosphate <=> Indoleglycerol phosphate. 1-(2-Carboxyphenylamino)-1-deoxy-D-ribulose 5-phosphate <=> Indoleglycerol phosphate + CO2 + H2O (R03508, EC 4.1.1.48). Catalysed by indole-3-glycerol phosphate synthase: trpC (SPN034156_06690).
Step 5: Indoleglycerol phosphate <=> L-Tryptophan. L-Serine + Indoleglycerol phosphate <=> L-Tryptophan + D-Glyceraldehyde 3-phosphate + H2O (R02722, EC 4.2.1.20). Catalysed by tryptophan synthase alpha chain: trpA (SPN034156_06660); tryptophan synthase beta chain: trpB (SPN034156_06670).

Reaction sequence 2 (genes listed for only part of it)
Step 1: Phosphoenolpyruvate + D-Erythrose 4-phosphate => 2-Dehydro-3-deoxy-D-arabino-heptonate 7-phosphate. Phosphoenolpyruvate + D-Erythrose 4-phosphate + H2O <=> 2-Dehydro-3-deoxy-D-arabino-heptonate 7-phosphate + Orthophosphate (R01826, EC 2.5.1.54). Catalysed by 3-deoxy-7-phosphoheptulonate synthase: aroF (SPN034156_05810), aroF1 (SPN034156_05820).
Step 2: 2-Dehydro-3-deoxy-D-arabino-heptonate 7-phosphate => 3-Dehydroquinate. 2-Dehydro-3-deoxy-D-arabino-heptonate 7-phosphate <=> 3-Dehydroquinate + Orthophosphate (R03083, EC 4.2.3.4). Catalysed by 3-dehydroquinate synthase: aroB (SPN034156_02940).
Step 3: 3-Dehydroquinate <=> 3-Dehydroshikimate. 3-Dehydroquinate <=> 3-Dehydroshikimate + H2O (R03084, EC 4.2.1.10). Catalysed by 3-dehydroquinate dehydratase I: aroD (SPN034156_02960).
Step 4: 3-Dehydroshikimate <=> Shikimate. Reaction R02413. No gene is listed for this step.
Step 5: Shikimate => Shikimate 3-phosphate. ATP + Shikimate <=> ADP + Shikimate 3-phosphate (R02412, EC 2.7.1.71). Catalysed by shikimate kinase: aroK (SPN034156_02890).
Step 6: Shikimate 3-phosphate <=> 5-O-(1-Carboxyvinyl)-3-phosphoshikimate. Phosphoenolpyruvate + Shikimate 3-phosphate <=> Orthophosphate + 5-O-(1-Carboxyvinyl)-3-phosphoshikimate (R03460, EC 2.5.1.19). Catalysed by 3-phosphoshikimate 1-carboxyvinyltransferase: aroA (SPN034156_02900).
Step 7: 5-O-(1-Carboxyvinyl)-3-phosphoshikimate => Chorismate. 5-O-(1-Carboxyvinyl)-3-phosphoshikimate <=> Chorismate + Orthophosphate (R01714, EC 4.2.3.5). Catalysed by chorismate synthase: aroF (SPN034156_02930).

Reaction sequence 3 (genes listed for only part of it)
Step 1: Chorismate <=> Prephenate (R01715, EC 5.4.99.5). Catalysed by chorismate mutase: SPN034156_02480.
Step 2: Prephenate => Phenylpyruvate. Prephenate <=> Phenylpyruvate + H2O + CO2 (R01373, EC 4.2.1.51). Catalysed by prephenate dehydratase: pheA (SPN034156_02880).
Step 3: Phenylpyruvate <=> L-Phenylalanine. Reaction R00694. No gene is listed for this step.

Further reactions
* Prephenate <=> 3-(4-Hydroxyphenyl)pyruvate. Prephenate + NAD+ <=> 3-(4-Hydroxyphenyl)pyruvate + CO2 + NADH + H+ (R01728, EC 1.3.1.12). Catalysed by prephenate dehydrogenase: tyrA (SPN034156_02920).
* L-Arogenate => L-Phenylalanine. L-Arogenate <=> L-Phenylalanine + H2O + CO2 (R00691, EC 4.2.1.51). Catalysed by prephenate dehydratase: pheA.
* Indoleglycerol phosphate <=> Indole. Indoleglycerol phosphate <=> Indole + D-Glyceraldehyde 3-phosphate (R02340, EC 4.2.1.20). Catalysed by tryptophan synthase alpha chain: trpA; tryptophan synthase beta chain: trpB.
* Indole => L-Tryptophan. L-Serine + Indole <=> L-Tryptophan + H2O (R00674, EC 4.2.1.20). Catalysed by tryptophan synthase alpha chain: trpA; tryptophan synthase beta chain: trpB.

Name of this pathway: Phenylalanine, tyrosine and tryptophan biosynthesis - Streptococcus pneumoniae SPN034156 (serotype 3)
KEGG pathway spne00400
Class: Metabolism > Amino acid metabolism

Modules complete in this genome
* Tryptophan biosynthesis, chorismate => tryptophan (M00023)
